One subsystem of enterocyte_VMH (Anna-cell/mimeco), a genome-scale metabolic model of Homo sapiens: 39 reactions and 22 genes.
The model file names no subsystems; reactions are grouped by the subsystem or pathway that their identifiers have in BiGG, VMH, KEGG or MetaCyc, so a group may be only a fragment of its pathway.

1. transport of 3aib_D into mitochondria
   D-3-Amino-isobutanoate [cytosol] ⇌ D-3-Amino-isobutanoate [mitochondrion]

2. 4-aminobutanoate mitochondrial transport via diffusion
   4-Aminobutanoate [cytosol] ⇌ 4-Aminobutanoate [mitochondrion]

3. alpha-ketoglutarate/malate transporter
   2-Oxoglutarate [mitochondrion] + (S)-malate(2-) [cytosol] ⇌ 2-Oxoglutarate [cytosol] + (S)-malate(2-) [mitochondrion]
   Genes: SLC25A11

4. malate transport, mitochondrial
   (S)-malate(2-) [cytosol] + phosphate [mitochondrion] ⇌ phosphate [cytosol] + (S)-malate(2-) [mitochondrion]
   Genes: SLC25A10

5. arginine mitochondrial transport via ornithine carrier
   H+ [mitochondrion] + L-argininium(1+) [cytosol] ⇌ H+ [cytosol] + L-argininium(1+) [mitochondrion]
   Genes: SLC25A2 or SLC25A15

6. aspartate-glutamate mitochondrial shuttle
   H+ [cytosol] + L-glutamate(1-) [cytosol] + L-aspartate(1-) [mitochondrion] ⇌ L-glutamate(1-) [mitochondrion] + L-aspartate(1-) [cytosol] + H+ [mitochondrion]
   Genes: SLC25A12 or SLC25A13

7. L-glutamate reversible transport via proton symport, mitochondrial
   H+ [cytosol] + L-glutamate(1-) [cytosol] ⇌ L-glutamate(1-) [mitochondrion] + H+ [mitochondrion]
   Genes: SLC25A18 or SLC25A12 or SLC25A22 or SLC25A13

8. ADP/ATP transporter, mitochondrial, EC 2.7.4.6
   ADP [cytosol] + ATP(4-) [mitochondrion] → ATP(4-) [cytosol] + ADP [mitochondrion]
   Genes: SLC25A4 or SLC25A6 or SLC25A5

9. phosphatidylcholine flippase
   H2O [cytosol] + ATP(4-) [cytosol] + Phosphatidylcholine [mitochondrion] → H+ [cytosol] + ADP [cytosol] + phosphate [cytosol] + Phosphatidylcholine [cytosol]
   Genes: ATP10A

10. Phosphatidylserine flippase
   H2O [cytosol] + ATP(4-) [cytosol] + Phosphatidylserine (homo sapiens) [cytosol] → H+ [cytosol] + ADP [cytosol] + phosphate [cytosol] + Phosphatidylserine (homo sapiens) [mitochondrion]

11. transport of bytyrylcarnitine into mitochondrial matrix
   butyryl carnitine [cytosol] ⇌ butyryl carnitine [mitochondrion]
   Genes: SLC25A20

12. citrate transport, mitochondrial
   Citrate [cytosol] + Phosphoenolpyruvate [mitochondrion] ⇌ Citrate [mitochondrion] + Phosphoenolpyruvate [cytosol]
   Genes: SLC25A1

13. CO2 transport (diffusion), mitochondrial
   CO2 [cytosol] ⇌ CO2 [mitochondrion]

14. L-carnitine transport out of mitochondria via diffusion
   L-Carnitine [mitochondrion] → L-Carnitine [cytosol]
   Genes: SLC25A20

15. deoyguanosine transport in mitochondria
   Deoxyguanosine [cytosol] ⇌ Deoxyguanosine [mitochondrion]

16. iron (II) transport
   H+ [cytosol] + Fe2+ [cytosol] → H+ [mitochondrion] + Fe2+ [mitochondrion]

17. fumarate transport, mitochondrial
   Fumarate [cytosol] + phosphate [mitochondrion] ⇌ phosphate [cytosol] + Fumarate [mitochondrion]
   Genes: SLC25A10

18. L-glutamine transport via electroneutral transporter
   L-glutamine [cytosol] → L-glutamine [mitochondrion]

19. glutamate semi-aldehyde transport, mitochondrial
   L-Glutamate 5-semialdehyde [mitochondrion] ⇌ L-Glutamate 5-semialdehyde [cytosol]

20. glycerol transport
   Glycerol [cytosol] ⇌ Glycerol [mitochondrion]

21. glycine passive transport to mitochondria
   Glycine [cytosol] ⇌ Glycine [mitochondrion]

22. hydrogen peroxide mitochondrial transport
   Hydrogen peroxide [cytosol] ⇌ Hydrogen peroxide [mitochondrion]

23. H2O transport, mitochondrial
   H2O [cytosol] ⇌ H2O [mitochondrion]
   Genes: AQP8

24. O2 transport (diffusion)
   O2 [cytosol] ⇌ O2 [mitochondrion]

25. Octanoyl-CoA transport, diffusion
   Octanoyl-CoA (n-C8:0CoA) [cytosol] → Octanoyl-CoA (n-C8:0CoA) [mitochondrion]

26. phosphatidylethanolamine scramblase
   phosphatidylethanolamine [cytosol] ⇌ phosphatidylethanolamine [mitochondrion]

27. Heme transport to cytosol
   Protoheme [mitochondrion] ⇌ Protoheme [cytosol]

28. phosphate transporter, mitochondrial
   H+ [cytosol] + phosphate [cytosol] ⇌ H+ [mitochondrion] + phosphate [mitochondrion]
   Genes: SLC25A3 or SLC25A3 or SLC25A3 or SLC25A3

29. diphopshate transporter, mitochondrial
   Diphosphate [cytosol] ⇌ Diphosphate [mitochondrion]

30. Sarcosine transport (mitochondrial)
   Sarcosine [cytosol] → Sarcosine [mitochondrion]

31. 5,6,7,8-Tetrahydrofolate transport, diffusion, mitochondrial
   5,6,7,8-Tetrahydrofolate [cytosol] ⇌ 5,6,7,8-Tetrahydrofolate [mitochondrion]

32. thymd transport
   Thymidine [cytosol] ⇌ Thymidine [mitochondrion]
   Genes: SLC29A1

33. transport of ubiquinol into cytosol
   Ubiquinol-10 [mitochondrion] ⇌ Ubiquinol-10 [cytosol]

34. transport of ubiquinone into mitochondria
   ubiquinone-10 [cytosol] ⇌ ubiquinone-10 [mitochondrion]

35. Mitochondrial Carrier (MC) TCDB:2.A.29.21.1
   GTP [cytosol] + GDP [mitochondrion] ⇌ GDP [cytosol] + GTP [mitochondrion]
   Genes: ALDH1A3 or ALDH3A1 or ALDH3B1 or ALDH3B2 or U37519.1

36. Facilitated diffusion
   dGMP [mitochondrion] → dGMP [cytosol]

37. Transport reaction
   L-serine [cytosol] → L-serine [mitochondrion]

38. citrulline mitochondrial transport via proton antiport
   L-citrulline [mitochondrion] ⇌ L-citrulline [cytosol]
   Genes: SLC25A2 or SLC25A15

39. ornithine mitochondrial transport exchange with citruline
   H+ [cytosol] + Ornithine [mitochondrion] + L-citrulline [cytosol] ⇌ H+ [mitochondrion] + Ornithine [cytosol] + L-citrulline [mitochondrion]
   Genes: SLC25A15 or SLC25A2

Genes: SLC25A11, SLC25A2, SLC25A15, SLC25A12, SLC25A13, SLC25A4, SLC25A6, SLC25A5, SLC25A20, SLC25A1, SLC25A10, SLC25A18, SLC25A22, AQP8, ATP10A, SLC25A3, SLC29A1, ALDH1A3, ALDH3A1, ALDH3B1, ALDH3B2, U37519.1

Subsystem: Transport, Mitochondrial